One subsystem of AGORA2 Bacillus cereus BAG4X12 1, a genome-scale metabolic model of Bacillus cereus BAG4X12 1, version 2.01: 127 reactions and 36 genes.

reaction | equation | compartment | EC | gene rule | PMID
2-methylpropionyl-ACPmalonyl-[acyl-carrier-protein] C-acyltransferase (decarboxylating) | 2-methylpropionyl-ACP,isobutyryl-ACP + H+ + Malonyl-[acyl-carrier protein] → 4-methyl-3-oxo-pentanoyl-ACP + acyl carrier protein + CO2 | cytosol | 2.3.1.41 | IE9_RS05105 and (IE9_RS27155 or IE9_RS05110 or IE9_RS26740 or IE9_RS04080) | -
4-methyl-3-oxo-pentanoyl-ACPNADP+ oxidoreductase | 4-methyl-3-oxo-pentanoyl-ACP + H+ + NADPH ⇌ 4-methyl-3-hydroxy-pentanoyl-ACP + NADP+ | cytosol | 1.1.1.100 | IE9_RS21755 or IE9_RS27125 or IE9_RS18730 or IE9_RS04590 or IE9_RS17895 or IE9_RS26770 or IE9_RS08615 or IE9_RS16405 | -
3-methylbutanoyl-ACPmalonyl-[acyl-carrier-protein] C-acyltransferase (decarboxylating) | 3-methylbutanoyl-ACP,isovaleryl-ACP + H+ + Malonyl-[acyl-carrier protein] → 5-methyl-3-oxo-hexanoyl-ACP + acyl carrier protein + CO2 | cytosol | 2.3.1.41 | (IE9_RS05110 or IE9_RS27155 or IE9_RS04080 or IE9_RS26740) and IE9_RS05105 | -
5-methyl-3-oxo-hexanoyl-ACPNADP+ oxidoreductase | 5-methyl-3-oxo-hexanoyl-ACP + H+ + NADPH ⇌ 5-methyl-3-hydroxy-hexanoyl-ACP + NADP+ | cytosol | 1.1.1.100 | IE9_RS21755 or IE9_RS27125 or IE9_RS26770 or IE9_RS17895 or IE9_RS18730 or IE9_RS04590 or IE9_RS08615 or IE9_RS16405 | -
5-methyl-3-hydroxy-hexanoyl-ACP hydro-lyase | 5-methyl-3-hydroxy-hexanoyl-ACP → 5-methyl-trans-hex-2-enoyl-ACP + H2O | cytosol | 4.2.1.59 | - | -
5-methyl-trans-hex-2-enoyl-ACPNAD+ oxidoreductase (A-specific) | 5-methyl-trans-hex-2-enoyl-ACP + H+ + NADH → 5-methyl-hexanoyl-ACP + NAD+ | cytosol | 1.3.1.9 | IE9_RS05340 | -
5-methyl-hexanoyl-ACPmalonyl-[acyl-carrier-protein] C-acyltransferase (decarboxylating) | 5-methyl-hexanoyl-ACP + H+ + Malonyl-[acyl-carrier protein] → 7-methyl-3-oxo-octanoyl-ACP + acyl carrier protein + CO2 | cytosol | 2.3.1.41 | (IE9_RS05110 or IE9_RS27155 or IE9_RS04080 or IE9_RS26740) and IE9_RS05105 | -
7-methyl-3-oxo-octanoyl-ACPNADP+ oxidoreductase | 7-methyl-3-oxo-octanoyl-ACP + H+ + NADPH ⇌ 7-methyl-3-hydroxy-octanoyl-ACP + NADP+ | cytosol | 1.1.1.100 | IE9_RS16405 or IE9_RS08615 or IE9_RS18730 or IE9_RS04590 or IE9_RS26770 or IE9_RS17895 or IE9_RS27125 or IE9_RS21755 | -
7-methyl-3-hydroxy-octanoyl-ACP hydro-lyase | 7-methyl-3-hydroxy-octanoyl-ACP → 7-methyl-trans-oct-2-enoyl-ACP + H2O | cytosol | 4.2.1.59 | - | -
7-methyl-trans-oct-2-enoyl-ACPNAD+ oxidoreductase (A-specific) | 7-methyl-trans-oct-2-enoyl-ACP + H+ + NADH → 7-methyl-octanoyl-ACP + NAD+ | cytosol | 1.3.1.9 | IE9_RS05340 | -
7-methyl-octanoyl-ACPmalonyl-[acyl-carrier-protein] C-acyltransferase (decarboxylating) | 7-methyl-octanoyl-ACP + H+ + Malonyl-[acyl-carrier protein] → 9-methyl-3-oxo-decanoyl-ACP + acyl carrier protein + CO2 | cytosol | 2.3.1.41 | (IE9_RS26740 or IE9_RS04080 or IE9_RS05110 or IE9_RS27155) and IE9_RS05105 | -
9-methyl-3-oxo-decanoyl-ACPNADP+ oxidoreductase | 9-methyl-3-oxo-decanoyl-ACP + H+ + NADPH ⇌ 9-methyl-3-hydroxy-decanoyl-ACP + NADP+ | cytosol | 1.1.1.100 | IE9_RS08615 or IE9_RS16405 or IE9_RS26770 or IE9_RS17895 or IE9_RS18730 or IE9_RS04590 or IE9_RS27125 or IE9_RS21755 | -
9-methyl-3-hydroxy-decanoyl-ACP hydro-lyase | 9-methyl-3-hydroxy-decanoyl-ACP → 9-methyl-trans-dec-2-enoyl-ACP + H2O | cytosol | 4.2.1.59 | - | -
9-methyl-trans-dec-2-enoyl-ACPNAD+ oxidoreductase (A-specific) | 9-methyl-trans-dec-2-enoyl-ACP + H+ + NADH → 9-methyl-decanoyl-ACP + NAD+ | cytosol | 1.3.1.9 | IE9_RS05340 | -
9-methyl-decanoyl-ACPmalonyl-[acyl-carrier-protein] C-acyltransferase (decarboxylating) | 9-methyl-decanoyl-ACP + H+ + Malonyl-[acyl-carrier protein] → 11-methyl-3-oxo-dodecanoyl-ACP + acyl carrier protein + CO2 | cytosol | 2.3.1.41 | IE9_RS05105 and (IE9_RS27155 or IE9_RS05110 or IE9_RS04080 or IE9_RS26740) | -
11-methyl-3-oxo-dodecanoyl-ACPNADP+ oxidoreductase | 11-methyl-3-oxo-dodecanoyl-ACP + H+ + NADPH ⇌ 11-methyl-3-hydroxy-dodecanoyl-ACP + NADP+ | cytosol | 1.1.1.100 | IE9_RS27125 or IE9_RS21755 or IE9_RS16405 or IE9_RS08615 or IE9_RS26770 or IE9_RS17895 or IE9_RS04590 or IE9_RS18730 | -
11-methyl-3-hydroxy-dodecanoyl-ACP hydro-lyase | 11-methyl-3-hydroxy-dodecanoyl-ACP → 11-methyl-trans-dodec-2-enoyl-ACP + H2O | cytosol | 4.2.1.59 | - | -
11-methyl-trans-dodec-2-enoyl-ACPNAD+ oxidoreductase (A-specific) | 11-methyl-trans-dodec-2-enoyl-ACP + H+ + NADH → 11-methyl-dodecanoyl-ACP + NAD+ | cytosol | 1.3.1.9 | IE9_RS05340 | -
11-methyl-dodecanoyl-ACPmalonyl-[acyl-carrier-protein] C-acyltransferase (decarboxylating) | 11-methyl-dodecanoyl-ACP + H+ + Malonyl-[acyl-carrier protein] → 13-methyl-3-oxo-tetra-decanoyl-ACP + acyl carrier protein + CO2 | cytosol | 2.3.1.41 | IE9_RS05105 and (IE9_RS05110 or IE9_RS27155 or IE9_RS26740 or IE9_RS04080) | -
13-methyl-3-oxo-tetra-decanoyl-ACPNADP+ oxidoreductase | 13-methyl-3-oxo-tetra-decanoyl-ACP + H+ + NADPH ⇌ 13-methyl-3-hydroxy-tetra-decanoyl-ACP + NADP+ | cytosol | 1.1.1.100 | IE9_RS04590 or IE9_RS18730 or IE9_RS26770 or IE9_RS17895 or IE9_RS08615 or IE9_RS16405 or IE9_RS21755 or IE9_RS27125 | -
13-methyl-3-hydroxy-tetra-decanoyl-ACP hydro-lyase | 13-methyl-3-hydroxy-tetra-decanoyl-ACP → 13-methyl-trans-tetra-dec-2-enoyl-ACP + H2O | cytosol | 4.2.1.59 | - | -
13-methyl-trans-tetra-dec-2-enoyl-ACPNAD+ oxidoreductase (A-specific) | 13-methyl-trans-tetra-dec-2-enoyl-ACP + H+ + NADH → 13-methyl-tetra-decanoyl-ACP + NAD+ | cytosol | 1.3.1.9 | IE9_RS05340 | -
13-methyl-tetra-decanoyl-ACPmalonyl-[acyl-carrier-protein] C-acyltransferase (decarboxylating) | 13-methyl-tetra-decanoyl-ACP + H+ + Malonyl-[acyl-carrier protein] → 15-methyl-3-oxo-hexa-decanoyl-ACP + acyl carrier protein + CO2 | cytosol | 2.3.1.41 | (IE9_RS26740 or IE9_RS04080 or IE9_RS05110 or IE9_RS27155) and IE9_RS05105 | -
15-methyl-3-oxo-hexa-decanoyl-ACPNADP+ oxidoreductase | 15-methyl-3-oxo-hexa-decanoyl-ACP + H+ + NADPH ⇌ 15-methyl-3-hydroxy-hexa-decanoyl-ACP + NADP+ | cytosol | 1.1.1.100 | IE9_RS16405 or IE9_RS08615 or IE9_RS04590 or IE9_RS18730 or IE9_RS26770 or IE9_RS17895 or IE9_RS27125 or IE9_RS21755 | -
15-methyl-3-hydroxy-hexa-decanoyl-ACP hydro-lyase | 15-methyl-3-hydroxy-hexa-decanoyl-ACP → 15-methyl-trans-hexa-dec-2-enoyl-ACP + H2O | cytosol | 4.2.1.59 | - | -
15-methyl-trans-hexa-dec-2-enoyl-ACPNAD+ oxidoreductase (A-specific) | 15-methyl-trans-hexa-dec-2-enoyl-ACP + H+ + NADH → 15-methyl-hexa-decanoyl-ACP + NAD+ | cytosol | 1.3.1.9 | IE9_RS05340 | -
4-methyl-3-oxo-hexanoyl-ACPmalonyl-[acyl-carrier-protein] C-acyltransferase (decarboxylating) | 2-methylbutanoyl-ACP,2-methylbutyryl-ACP + H+ + Malonyl-[acyl-carrier protein] → 4-methyl-3-oxo-hexanoyl-ACP + acyl carrier protein + CO2 | cytosol | 2.3.1.41 | (IE9_RS05110 or IE9_RS27155 or IE9_RS04080 or IE9_RS26740) and IE9_RS05105 | -
4-methyl-3-oxo-hexanoyl-ACPNADP+ oxidoreductase | 4-methyl-3-oxo-hexanoyl-ACP + H+ + NADPH ⇌ 4-methyl-3-hydroxy-hexanoyl-ACP + NADP+ | cytosol | 1.1.1.100 | IE9_RS27125 or IE9_RS21755 or IE9_RS08615 or IE9_RS16405 or IE9_RS18730 or IE9_RS04590 or IE9_RS17895 or IE9_RS26770 | -
4-methyl-3-hydroxy-hexanoyl-ACP hydro-lyase | 4-methyl-3-hydroxy-hexanoyl-ACP → 4-methyl-trans-hex-2-enoyl-ACP + H2O | cytosol | 4.2.1.59 | - | -
4-methyl-trans-hex-2-enoyl-ACPNAD+ oxidoreductase (A-specific) | 4-methyl-trans-hex-2-enoyl-ACP + H+ + NADH → 4-methyl-hexanoyl-ACP + NAD+ | cytosol | 1.3.1.9 | IE9_RS05340 | -
4-methyl-hexanoyl-ACPmalonyl-[acyl-carrier-protein] C-acyltransferase (decarboxylating) | 4-methyl-hexanoyl-ACP + H+ + Malonyl-[acyl-carrier protein] → 6-methyl-3-oxo-octanoyl-ACP + acyl carrier protein + CO2 | cytosol | 2.3.1.41 | (IE9_RS26740 or IE9_RS04080 or IE9_RS05110 or IE9_RS27155) and IE9_RS05105 | -
6-methyl-3-oxo-octanoyl-ACPNADP+ oxidoreductase | 6-methyl-3-oxo-octanoyl-ACP + H+ + NADPH ⇌ 6-methyl-3-hydroxy-octanoyl-ACP + NADP+ | cytosol | 1.1.1.100 | IE9_RS21755 or IE9_RS27125 or IE9_RS04590 or IE9_RS18730 or IE9_RS17895 or IE9_RS26770 or IE9_RS16405 or IE9_RS08615 | -
6-methyl-3-hydroxy-octanoyl-ACP hydro-lyase | 6-methyl-3-hydroxy-octanoyl-ACP → 6-methyl-trans-oct-2-enoyl-ACP + H2O | cytosol | 4.2.1.59 | - | -
6-methyl-trans-oct-2-enoyl-ACPNAD+ oxidoreductase (A-specific) | 6-methyl-trans-oct-2-enoyl-ACP + H+ + NADH → 6-methyl-octanoyl-ACP + NAD+ | cytosol | 1.3.1.9 | IE9_RS05340 | -
6-methyl-octanoyl-ACPmalonyl-[acyl-carrier-protein] C-acyltransferase (decarboxylating) | 6-methyl-octanoyl-ACP + H+ + Malonyl-[acyl-carrier protein] → 8-methyl-3-oxo-decanoyl-ACP + acyl carrier protein + CO2 | cytosol | 2.3.1.41 | IE9_RS05105 and (IE9_RS04080 or IE9_RS26740 or IE9_RS27155 or IE9_RS05110) | -
8-methyl-3-oxo-decanoyl-ACPNADP+ oxidoreductase | 8-methyl-3-oxo-decanoyl-ACP + H+ + NADPH ⇌ 8-methyl-3-hydroxy-decanoyl-ACP + NADP+ | cytosol | 1.1.1.100 | IE9_RS21755 or IE9_RS27125 or IE9_RS04590 or IE9_RS18730 or IE9_RS17895 or IE9_RS26770 or IE9_RS08615 or IE9_RS16405 | -
8-methyl-3-hydroxy-decanoyl-ACP hydro-lyase | 8-methyl-3-hydroxy-decanoyl-ACP → 8-methyl-trans-dec-2-enoyl-ACP + H2O | cytosol | 4.2.1.59 | - | -
8-methyl-trans-dec-2-enoyl-ACPNAD+ oxidoreductase (A-specific) | 8-methyl-trans-dec-2-enoyl-ACP + H+ + NADH → 8-methyl-decanoyl-ACP + NAD+ | cytosol | 1.3.1.9 | IE9_RS05340 | -
8-methyl-decanoyl-ACPmalonyl-[acyl-carrier-protein] C-acyltransferase (decarboxylating) | 8-methyl-decanoyl-ACP + H+ + Malonyl-[acyl-carrier protein] → 10-methyl-3-oxo-dodecanoyl-ACP + acyl carrier protein + CO2 | cytosol | 2.3.1.41 | (IE9_RS05110 or IE9_RS27155 or IE9_RS04080 or IE9_RS26740) and IE9_RS05105 | -
10-methyl-3-oxo-dodecanoyl-ACPNADP+ oxidoreductase | 10-methyl-3-oxo-dodecanoyl-ACP + H+ + NADPH ⇌ 10-methyl-3-hydroxy-dodecanoyl-ACP + NADP+ | cytosol | 1.1.1.100 | IE9_RS21755 or IE9_RS27125 or IE9_RS18730 or IE9_RS04590 or IE9_RS26770 or IE9_RS17895 or IE9_RS16405 or IE9_RS08615 | -
10-methyl-3-hydroxy-dodecanoyl-ACP hydro-lyase | 10-methyl-3-hydroxy-dodecanoyl-ACP → 10-methyl-trans-dodec-2-enoyl-ACP + H2O | cytosol | 4.2.1.59 | - | -
10-methyl-trans-dodec-2-enoyl-ACPNAD+ oxidoreductase (A-specific) | 10-methyl-trans-dodec-2-enoyl-ACP + H+ + NADH → 10-methyl-dodecanoyl-ACP + NAD+ | cytosol | 1.3.1.9 | IE9_RS05340 | -
10-methyl-dodecanoyl-ACPmalonyl-[acyl-carrier-protein] C-acyltransferase (decarboxylating) | 10-methyl-dodecanoyl-ACP + H+ + Malonyl-[acyl-carrier protein] → 12-methyl-3-oxo-tetra-decanoyl-ACP + acyl carrier protein + CO2 | cytosol | 2.3.1.41 | IE9_RS05105 and (IE9_RS27155 or IE9_RS05110 or IE9_RS04080 or IE9_RS26740) | -
12-methyl-3-oxo-tetra-decanoyl-ACPNADP+ oxidoreductase | 12-methyl-3-oxo-tetra-decanoyl-ACP + H+ + NADPH ⇌ 12-methyl-3-hydroxy-tetra-decanoyl-ACP + NADP+ | cytosol | 1.1.1.100 | IE9_RS21755 or IE9_RS27125 or IE9_RS17895 or IE9_RS26770 or IE9_RS04590 or IE9_RS18730 or IE9_RS16405 or IE9_RS08615 | -
12-methyl-3-hydroxy-tetra-decanoyl-ACP hydro-lyase | 12-methyl-3-hydroxy-tetra-decanoyl-ACP → 12-methyl-trans-tetra-dec-2-enoyl-ACP + H2O | cytosol | 4.2.1.59 | - | -
12-methyl-trans-tetra-dec-2-enoyl-ACPNAD+ oxidoreductase (A-specific) | 12-methyl-trans-tetra-dec-2-enoyl-ACP + H+ + NADH → 12-methyl-tetra-decanoyl-ACP + NAD+ | cytosol | 1.3.1.9 | IE9_RS05340 | -
12-methyl-tetra-decanoyl-ACPmalonyl-[acyl-carrier-protein] C-acyltransferase (decarboxylating) | 12-methyl-tetra-decanoyl-ACP + H+ + Malonyl-[acyl-carrier protein] → 14-methyl-3-oxo-hexa-decanoyl-ACP + acyl carrier protein + CO2 | cytosol | 2.3.1.41 | IE9_RS05105 and (IE9_RS26740 or IE9_RS04080 or IE9_RS05110 or IE9_RS27155) | -
14-methyl-3-oxo-hexa-decanoyl-ACPNADP+ oxidoreductase | 14-methyl-3-oxo-hexa-decanoyl-ACP + H+ + NADPH ⇌ 14-methyl-3-hydroxy-hexa-decanoyl-ACP + NADP+ | cytosol | 1.1.1.100 | IE9_RS08615 or IE9_RS16405 or IE9_RS18730 or IE9_RS04590 or IE9_RS26770 or IE9_RS17895 or IE9_RS27125 or IE9_RS21755 | -
14-methyl-3-hydroxy-hexa-decanoyl-ACP hydro-lyase | 14-methyl-3-hydroxy-hexa-decanoyl-ACP → 14-methyl-trans-hexa-dec-2-enoyl-ACP + H2O | cytosol | 4.2.1.59 | - | -
14-methyl-trans-hexa-dec-2-enoyl-ACPNAD+ oxidoreductase (A-specific) | 14-methyl-trans-hexa-dec-2-enoyl-ACP + H+ + NADH → 14-methyl-hexa-decanoyl-ACP + NAD+ | cytosol | 1.3.1.9 | IE9_RS05340 | -
10-methyl-trans-undec-2-enoyl-ACPNAD+ oxidoreductase (A-specific) | 10-methyl-trans-undec-2-enoyl-ACP + H+ + NADH → 10-methyl-undecanoyl-ACP + NAD+ | cytosol | 1.3.1.9 | IE9_RS05340 | -
10-methyl-undecanoyl-ACPmalonyl-[acyl-carrier-protein] C-acyltransferase (decarboxylating) | 10-methyl-undecanoyl-ACP + H+ + Malonyl-[acyl-carrier protein] → 12-methyl-3-oxo-tridecanoyl-ACP + acyl carrier protein + CO2 | cytosol | 2.3.1.41 | (IE9_RS05110 or IE9_RS27155 or IE9_RS04080 or IE9_RS26740) and IE9_RS05105 | -
12-methyl-3-oxo-tridecanoyl-ACPNADP+ oxidoreductase | 12-methyl-3-oxo-tridecanoyl-ACP + H+ + NADPH ⇌ 12-methyl-3-hydroxy-tridecanoyl-ACP + NADP+ | cytosol | 1.1.1.100 | IE9_RS27125 or IE9_RS21755 or IE9_RS16405 or IE9_RS08615 or IE9_RS04590 or IE9_RS18730 or IE9_RS17895 or IE9_RS26770 | -
12-methyl-trans-tridec-2-enoyl-ACPNAD+ oxidoreductase (A-specific) | 12-methyl-trans-tridec-2-enoyl-ACP + H+ + NADH → 12-methyl-tridecanoyl-ACP + NAD+ | cytosol | 1.3.1.9 | IE9_RS05340 | -
12-methyl-tridecanoyl-ACPmalonyl-[acyl-carrier-protein] C-acyltransferase (decarboxylating) | 12-methyl-tridecanoyl-ACP + H+ + Malonyl-[acyl-carrier protein] → 14-methyl-3-oxo-pentadecanoyl-ACP + acyl carrier protein + CO2 | cytosol | 2.3.1.41 | IE9_RS05105 and (IE9_RS26740 or IE9_RS04080 or IE9_RS27155 or IE9_RS05110) | -
14-methyl-3-oxo-pentadecanoyl-ACPNADP+ oxidoreductase | 14-methyl-3-oxo-pentadecanoyl-ACP + H+ + NADPH ⇌ 14-methyl-3-hydroxy-pentadecanoyl-ACP + NADP+ | cytosol | 1.1.1.100 | IE9_RS21755 or IE9_RS27125 or IE9_RS26770 or IE9_RS17895 or IE9_RS18730 or IE9_RS04590 or IE9_RS08615 or IE9_RS16405 | -
14-methyl-trans-pentadec-2-enoyl-ACPNAD+ oxidoreductase (A-specific) | 14-methyl-trans-pentadec-2-enoyl-ACP + H+ + NADH → 14-methyl-pentadecanoyl-ACP + NAD+ | cytosol | 1.3.1.9 | IE9_RS05340 | -
4-methyl-trans-pent-2-enoyl-ACPNAD+ oxidoreductase (A-specific) | 4-methyl-trans-pent-2-enoyl-ACP + H+ + NADH → 4-methyl-pentanoyl-ACP + NAD+ | cytosol | 1.3.1.9 | IE9_RS05340 | -
4-methyl-pentanoyl-ACPmalonyl-[acyl-carrier-protein] C-acyltransferase (decarboxylating) | 4-methyl-pentanoyl-ACP + H+ + Malonyl-[acyl-carrier protein] → 6-methyl-3-oxo-heptanoyl-ACP + acyl carrier protein + CO2 | cytosol | 2.3.1.41 | IE9_RS05105 and (IE9_RS27155 or IE9_RS05110 or IE9_RS26740 or IE9_RS04080) | -
6-methyl-3-oxo-heptanoyl-ACPNADP+ oxidoreductase | 6-methyl-3-oxo-heptanoyl-ACP + H+ + NADPH ⇌ 6-methyl-3-hydroxy-heptanoyl-ACP + NADP+ | cytosol | 1.1.1.100 | IE9_RS18730 or IE9_RS04590 or IE9_RS26770 or IE9_RS17895 or IE9_RS08615 or IE9_RS16405 or IE9_RS21755 or IE9_RS27125 | -
6-methyl-trans-hept-2-enoyl-ACPNAD+ oxidoreductase (A-specific) | 6-methyl-trans-hept-2-enoyl-ACP + H+ + NADH → 6-methyl-heptanoyl-ACP + NAD+ | cytosol | 1.3.1.9 | IE9_RS05340 | -
6-methyl-heptanoyl-ACPmalonyl-[acyl-carrier-protein] C-acyltransferase (decarboxylating) | 6-methyl-heptanoyl-ACP + H+ + Malonyl-[acyl-carrier protein] → 8-methyl-3-oxo-nonanoyl-ACP + acyl carrier protein + CO2 | cytosol | 2.3.1.41 | IE9_RS05105 and (IE9_RS04080 or IE9_RS26740 or IE9_RS05110 or IE9_RS27155) | -
8-methyl-3-oxo-nonanoyl-ACPNADP+ oxidoreductase | 8-methyl-3-oxo-nonanoyl-ACP + H+ + NADPH ⇌ 8-methyl-3-hydroxy-nonanoyl-ACP + NADP+ | cytosol | 1.1.1.100 | IE9_RS16405 or IE9_RS08615 or IE9_RS18730 or IE9_RS04590 or IE9_RS17895 or IE9_RS26770 or IE9_RS27125 or IE9_RS21755 | -
8-methyl-trans-non-2-enoyl-ACPNAD+ oxidoreductase (A-specific) | 8-methyl-trans-non-2-enoyl-ACP + H+ + NADH → 8-methyl-nonanoyl-ACP + NAD+ | cytosol | 1.3.1.9 | IE9_RS05340 | -
8-methyl-nonanoyl-ACPmalonyl-[acyl-carrier-protein] C-acyltransferase (decarboxylating) | 8-methyl-nonanoyl-ACP + H+ + Malonyl-[acyl-carrier protein] → 10-methyl-3-oxo-undecanoyl-ACP + acyl carrier protein + CO2 | cytosol | 2.3.1.41 | (IE9_RS05110 or IE9_RS27155 or IE9_RS04080 or IE9_RS26740) and IE9_RS05105 | -
10-methyl-3-oxo-undecanoyl-ACPNADP+ oxidoreductase | 10-methyl-3-oxo-undecanoyl-ACP + H+ + NADPH ⇌ 10-methyl-3-hydroxy-undecanoyl-ACP + NADP+ | cytosol | 1.1.1.100 | IE9_RS21755 or IE9_RS27125 or IE9_RS04590 or IE9_RS18730 or IE9_RS17895 or IE9_RS26770 or IE9_RS16405 or IE9_RS08615 | -
3-hydroxyacyl-CoA dehydratase (3-hydroxyisobutyryl-CoA) | 2-Methylprop-2-enoyl-CoA + H2O → (S)-3-Hydroxyisobutyryl-CoA | cytosol | 4.2.1.17 | WP_000025015.1 or IE9_RS21235 or WP_000911292.1 or WP_000454179.1 or WP_000914181.1 | -
3-hydroxyacyl-CoA ((R)-3-hydroxybutanoyl-CoA) | (R)-3-hydroxybutanoyl-CoA(4-) ⇌ crotonoyl-CoA(4-) + H2O | cytosol | 4.2.1.55 | WP_001067916.1 or IE9_RS03670 or WP_000939793.1 or IE9_RS05775 | -
3-hydroxyacyl-CoA dehydratase (3-hydroxybutanoyl-CoA) | (S)-3-hydroxybutanoyl-CoA(4-) ⇌ crotonoyl-CoA(4-) + H2O | cytosol | 4.2.1.17 | WP_000914181.1 or WP_000454179.1 or WP_000911292.1 or IE9_RS21235 or WP_000025015.1 | -
2-Methylprop-2-enoyl-CoA (2-Methylbut-2-enoyl-CoA) | 2-methylcrotonoyl-CoA(4-) + H2O ⇌ (2S,3S)-3-hydroxy-2-methylbutanoyl-CoA(4-) | cytosol | 4.2.1.17 | (WP_000911292.1 or WP_000454179.1 or WP_000914181.1 or IE9_RS21235 or WP_000025015.1) or IE9_RS23700 | -
3-hydroxyacyl-CoA dehydrogenase (2-Methylacetoacetyl-CoA) | (2S,3S)-3-hydroxy-2-methylbutanoyl-CoA(4-) + NAD+ ⇌ 2-methylacetoacetyl-CoA(4-) + H+ + NADH | cytosol | 1.1.1.35 | (IE9_RS23700 and (IE9_RS23700 or WP_000486376.1)) or (IE9_RS23700 or WP_000486376.1) | -
Fatty-Acid- Coenzyme A Ligase (Tetradecanoate) | ATP + CoA + tetradecanoate (n-C14:0) → AMP + Diphosphate + Tetradecanoyl-CoA (n-C14:0CoA) | cytosol | 6.2.1.3 | IE9_RS16790 or WP_000282000.1 or IE9_RS21245 or IE9_RS04730 or IE9_RS12485 or WP_001055203.1 or WP_000414742.1 or WP_000980207.1 or IE9_RS15700 or IE9_RS03630 | -
C160 Fatty Acid Activation | ATP + CoA + Hexadecanoate (n-C16:0) → AMP + Palmitoyl-CoA (n-C16:0CoA) + Diphosphate | cytosol | 6.2.1.3 | (IE9_RS04730 or IE9_RS12485 or IE9_RS15700 or WP_000980207.1 or WP_001055203.1 or WP_000414742.1 or IE9_RS03630 or IE9_RS16790 or IE9_RS21245 or WP_000282000.1) or IE9_RS11280 | -
Fatty-Acid- Coenzyme A Ligase (Hexadecenoate) | ATP + CoA + Hexadecenoate (n-C16:1) ⇌ AMP + Hexadecenoyl-CoA (n-C16:1CoA) + Diphosphate | cytosol | - | IE9_RS16790 or IE9_RS21245 or WP_000282000.1 or IE9_RS04730 or IE9_RS12485 or WP_000980207.1 or IE9_RS15700 or WP_000414742.1 or WP_001055203.1 or IE9_RS03630 | -
C180 Fatty Acid Activation | ATP + CoA + octadecanoate (n-C18:0) → AMP + Diphosphate + Stearoyl-CoA (n-C18:0CoA) | cytosol | 6.2.1.3 | WP_000282000.1 or IE9_RS21245 or IE9_RS16790 or IE9_RS03630 or WP_000980207.1 or IE9_RS15700 or WP_000414742.1 or WP_001055203.1 or IE9_RS04730 or IE9_RS12485 | -
C181 Fatty Acid Activation | ATP + CoA + octadecenoate (n-C18:1) → AMP + Octadecenoyl-CoA (n-C18:1CoA) + Diphosphate | cytosol | 6.2.1.3 | IE9_RS03630 or IE9_RS04730 or IE9_RS12485 or WP_000414742.1 or WP_001055203.1 or IE9_RS15700 or WP_000980207.1 or IE9_RS21245 or WP_000282000.1 or IE9_RS16790 | -
fatty-acid--CoA ligase (ANTEISO15) | ATP + CoA + Fatty acid (Anteiso-C15:0) ⇌ fa4coa,Anteiso-C15:0 CoA Anteisopentadecanoyl-CoA + AMP + Diphosphate | cytosol | 6.2.1.3 | IE9_RS21245 or WP_000282000.1 or IE9_RS16790 or IE9_RS03630 or IE9_RS12485 or IE9_RS04730 or WP_001055203.1 or WP_000414742.1 or WP_000980207.1 or IE9_RS15700 | -
fatty-acid--CoA ligase (ANTEISO17) | ATP + CoA + Fatty acid (Anteiso-C17:0) ⇌ fa12coa,Anteiso-C17:0 CoA Anteisoheptadecanoyl-CoA + AMP + Diphosphate | cytosol | 6.2.1.3 | WP_000282000.1 or IE9_RS21245 or IE9_RS16790 or IE9_RS03630 or IE9_RS12485 or IE9_RS04730 or IE9_RS15700 or WP_000980207.1 or WP_001055203.1 or WP_000414742.1 | -
fatty-acid--CoA ligase (ISO14) | ATP + CoA + Fatty acid (Iso-C14:0) ⇌ AMP + fa1coa,Iso-C14:0 CoA Isotetradecanoyl-CoA + Diphosphate | cytosol | 6.2.1.3 | IE9_RS16790 or WP_000282000.1 or IE9_RS21245 or IE9_RS04730 or IE9_RS12485 or IE9_RS15700 or WP_000980207.1 or WP_001055203.1 or WP_000414742.1 or IE9_RS03630 | -
fatty-acid--CoA ligase (ISO15) | ATP + CoA + Fatty acid (Iso-C15:0) ⇌ AMP + fa3coa,Iso-C15:0 CoA Isopentadecanoyl-CoA + Diphosphate | cytosol | 6.2.1.3 | IE9_RS03630 or IE9_RS12485 or IE9_RS04730 or WP_000980207.1 or IE9_RS15700 or WP_001055203.1 or WP_000414742.1 or IE9_RS21245 or WP_000282000.1 or IE9_RS16790 | -
fatty-acid--CoA ligase (ISO16) | ATP + CoA + Fatty acid (iso-C16:0) ⇌ AMP + fa6coa,Iso-C16:0 CoA Isohexadecanoyl-CoA + Diphosphate | cytosol | 6.2.1.3 | IE9_RS03630 or WP_001055203.1 or WP_000414742.1 or IE9_RS15700 or WP_000980207.1 or IE9_RS04730 or IE9_RS12485 or IE9_RS21245 or WP_000282000.1 or IE9_RS16790 | -
fatty-acid--CoA ligase (ISO17) | ATP + CoA + Fatty acid (Iso-C17:0) ⇌ AMP + fa11coa, Iso-C17:0 CoA Isoheptadecanoyl-CoA + Diphosphate | cytosol | 6.2.1.3 | IE9_RS03630 or IE9_RS04730 or IE9_RS12485 or WP_000980207.1 or IE9_RS15700 or WP_001055203.1 or WP_000414742.1 or WP_000282000.1 or IE9_RS21245 or IE9_RS16790 | -
3-hydroxyacyl-CoA dehydrogenase (acetoacetyl-CoA) | Acetoacetyl-CoA + H+ + NADH ⇌ (S)-3-hydroxybutanoyl-CoA(4-) + NAD+ | cytosol | 1.1.1.35 | ((WP_000486376.1 or IE9_RS23700) and IE9_RS23700) or (WP_000486376.1 or IE9_RS23700) | -
3-hydroxyacyl-CoA dehydrogenase (3-oxohexanoyl-CoA) | 3-Oxohexanoyl-CoA + H+ + NADH ⇌ (S)-3-Hydroxyhexanoyl-CoA + NAD+ | cytosol | 1.1.1.35 | (IE9_RS23700 and (IE9_RS23700 or WP_000486376.1)) or (WP_000486376.1 or IE9_RS23700) | -
3-hydroxyacyl-CoA dehydrogenase (3-oxooctanoyl-CoA) | 3-Oxooctanoyl-CoA + H+ + NADH ⇌ (S)-3-Hydroxyoctanoyl-CoA + NAD+ | cytosol | 1.1.1.35 | ((WP_000486376.1 or IE9_RS23700) and IE9_RS23700) or (WP_000486376.1 or IE9_RS23700) | -
3-hydroxyacyl-CoA dehydratase (3-hydroxyoctanoyl-CoA) | (S)-3-Hydroxyoctanoyl-CoA ⇌ H2O + trans-Oct-2-enoyl-CoA | cytosol | 4.2.1.17 | WP_000025015.1 or IE9_RS21235 or WP_000911292.1 or WP_000454179.1 or WP_000914181.1 | -
3-hydroxyacyl-CoA dehydrogenase (3-oxodecanoyl-CoA) | 3-Oxodecanoyl-CoA + H+ + NADH ⇌ (S)-3-Hydroxydecanoyl-CoA + NAD+ | cytosol | 1.1.1.35 | (IE9_RS23700 and (WP_000486376.1 or IE9_RS23700)) or (WP_000486376.1 or IE9_RS23700) | -
3-hydroxyacyl-CoA dehydratase (3-hydroxydecanoyl-CoA) | (S)-3-Hydroxydecanoyl-CoA ⇌ trans-Dec-2-enoyl-CoA + H2O | cytosol | 4.2.1.17 | IE9_RS21235 or WP_000025015.1 or WP_000911292.1 or WP_000454179.1 or WP_000914181.1 | -
3-hydroxyacyl-CoA dehydrogenase (3-oxododecanoyl-CoA) | 3-Oxododecanoyl-CoA + H+ + NADH ⇌ (S)-3-Hydroxydodecanoyl-CoA + NAD+ | cytosol | 1.1.1.35 | ((WP_000486376.1 or IE9_RS23700) and IE9_RS23700) or (WP_000486376.1 or IE9_RS23700) | -
3-hydroxyacyl-CoA dehydratase (3-hydroxydodecanoyl-CoA) | (S)-3-Hydroxydodecanoyl-CoA ⇌ trans-Dodec-2-enoyl-CoA + H2O | cytosol | 4.2.1.17 | WP_000911292.1 or WP_000454179.1 or WP_000914181.1 or IE9_RS21235 or WP_000025015.1 | -
3-hydroxyacyl-CoA dehydrogenase (3-oxotetradecanoyl-CoA) | 3-Oxotetradecanoyl-CoA + H+ + NADH ⇌ (S)-3-Hydroxytetradecanoyl-CoA + NAD+ | cytosol | 1.1.1.35 | (IE9_RS23700 and (WP_000486376.1 or IE9_RS23700)) or (WP_000486376.1 or IE9_RS23700) | -
3-hydroxyacyl-CoA dehydratase (3-hydroxytetradecanoyl-CoA) | (S)-3-Hydroxytetradecanoyl-CoA ⇌ H2O + trans-Tetradec-2-enoyl-CoA | cytosol | 4.2.1.17 | IE9_RS21235 or WP_000025015.1 or WP_000914181.1 or WP_000911292.1 or WP_000454179.1 | -
3-hydroxyacyl-CoA dehydrogenase (3-oxohexadecanoyl-CoA) | 3-oxopalmitoyl-CoA(4-) + H+ + NADH ⇌ (S)-3-Hydroxyhexadecanoyl-CoA + NAD+ | cytosol | 1.1.1.35 | ((IE9_RS23700 or WP_000486376.1) and IE9_RS23700) or (IE9_RS23700 or WP_000486376.1) | -
3-hydroxyacyl-CoA dehydratase (3-hydroxyhexadecanoyl-CoA) | (S)-3-Hydroxyhexadecanoyl-CoA ⇌ H2O + trans-Hexadec-2-enoyl-CoA | cytosol | 4.2.1.17 | WP_000914181.1 or WP_000911292.1 or WP_000454179.1 or IE9_RS21235 or WP_000025015.1 | -
3-hydroxyadipyl-CoA dehydrogenase (NADH) | (3S)-3-Hydroxyadipyl-CoA + NAD+ → H+ + NADH + 3-Oxoadipyl-CoA | cytosol | 1.1.1.35 | (IE9_RS23700 and (WP_000486376.1 or IE9_RS23700)) or (WP_000486376.1 or IE9_RS23700) | -
beta-ketoacyl-ACP synthase | Acetyl-ACP + H+ + Malonyl-[acyl-carrier protein] → acyl carrier protein + Acetoacetyl-ACP + CO2 | cytosol | 2.3.1.41 | (IE9_RS05110 or IE9_RS27155 or IE9_RS26740 or IE9_RS04080) and IE9_RS05105 | -
3-oxoacyl-[acyl-carrier-protein] reductase (n-C4:0) | Acetoacetyl-ACP + H+ + NADPH ⇌ (3R)-3-Hydroxyacyl-[acyl-carrier protein] + NADP+ | cytosol | 1.1.1.100 | IE9_RS21755 or IE9_RS27125 or IE9_RS18730 or IE9_RS04590 or IE9_RS17895 or IE9_RS26770 or IE9_RS08615 or IE9_RS16405 | -
3-hydroxyacyl-[acyl-carrier-protein] dehydratase (n-C4:0) | (3R)-3-Hydroxyacyl-[acyl-carrier protein] → But-2-enoyl-[acyl-carrier protein] + H2O | cytosol | 4.2.1.59 | - | -
enoyl-[acyl-carrier-protein] reductase (NADH) (n-C4:0) | But-2-enoyl-[acyl-carrier protein] + H+ + NADH → Butyryl-ACP (n-C4:0ACP) + NAD+ | cytosol | 1.3.1.9 | IE9_RS05340 | -
3-oxoacyl-[acyl-carrier-protein] synthase (n-C6:0) | Butyryl-ACP (n-C4:0ACP) + H+ + Malonyl-[acyl-carrier protein] → 3-Oxohexanoyl-[acyl-carrier protein] + acyl carrier protein + CO2 | cytosol | 2.3.1.41 | (IE9_RS04080 or IE9_RS26740 or IE9_RS05110 or IE9_RS27155) and IE9_RS05105 | -
3-oxoacyl-[acyl-carrier-protein] reductase (n-C6:0) | 3-Oxohexanoyl-[acyl-carrier protein] + H+ + NADPH ⇌ (R)-3-Hydroxyhexanoyl-[acyl-carrier protein] + NADP+ | cytosol | 1.1.1.100 | IE9_RS21755 or IE9_RS27125 or IE9_RS18730 or IE9_RS04590 or IE9_RS17895 or IE9_RS26770 or IE9_RS08615 or IE9_RS16405 | -
3-hydroxyacyl-[acyl-carrier-protein] dehydratase (n-C6:0) | (R)-3-Hydroxyhexanoyl-[acyl-carrier protein] → H2O + trans-Hex-2-enoyl-[acyl-carrier protein] | cytosol | 4.2.1.59 | - | -
enoyl-[acyl-carrier-protein] reductase (NADH) (n-C6:0) | H+ + NADH + trans-Hex-2-enoyl-[acyl-carrier protein] → Hexanoyl-ACP (n-C6:0ACP) + NAD+ | cytosol | 1.3.1.9 | IE9_RS05340 | -
3-oxoacyl-[acyl-carrier-protein] synthase (n-C8:0) | H+ + Hexanoyl-ACP (n-C6:0ACP) + Malonyl-[acyl-carrier protein] → 3-Oxooctanoyl-[acyl-carrier protein] + acyl carrier protein + CO2 | cytosol | 2.3.1.41 | IE9_RS05105 and (IE9_RS05110 or IE9_RS27155 or IE9_RS26740 or IE9_RS04080) | -
3-oxoacyl-[acyl-carrier-protein] reductase (n-C8:0) | 3-Oxooctanoyl-[acyl-carrier protein] + H+ + NADPH ⇌ (R)-3-Hydroxyoctanoyl-[acyl-carrier protein] + NADP+ | cytosol | 1.1.1.100 | IE9_RS18730 or IE9_RS04590 or IE9_RS17895 or IE9_RS26770 or IE9_RS08615 or IE9_RS16405 or IE9_RS21755 or IE9_RS27125 | -
3-hydroxyacyl-[acyl-carrier-protein] dehydratase (n-C8:0) | (R)-3-Hydroxyoctanoyl-[acyl-carrier protein] → H2O + trans-Oct-2-enoyl-[acyl-carrier protein] | cytosol | 4.2.1.59 | - | -
enoyl-[acyl-carrier-protein] reductase (NADH) (n-C8:0) | H+ + NADH + trans-Oct-2-enoyl-[acyl-carrier protein] → NAD+ + Octanoyl-ACP (n-C8:0ACP) | cytosol | 1.3.1.9 | IE9_RS05340 | -
3-oxoacyl-[acyl-carrier-protein] synthase (n-C10:0) | H+ + Malonyl-[acyl-carrier protein] + Octanoyl-ACP (n-C8:0ACP) → 3-Oxodecanoyl-[acyl-carrier protein] + acyl carrier protein + CO2 | cytosol | 2.3.1.41 | (IE9_RS27155 or IE9_RS05110 or IE9_RS26740 or IE9_RS04080) and IE9_RS05105 | -
3-oxoacyl-[acyl-carrier-protein] reductase (n-C10:0) | 3-Oxodecanoyl-[acyl-carrier protein] + H+ + NADPH ⇌ (R)-3-Hydroxydecanoyl-[acyl-carrier protein] + NADP+ | cytosol | 1.1.1.100 | IE9_RS17895 or IE9_RS26770 or IE9_RS04590 or IE9_RS18730 or IE9_RS16405 or IE9_RS08615 or IE9_RS21755 or IE9_RS27125 | -
3-hydroxyacyl-[acyl-carrier-protein] dehydratase (n-C10:0) | (R)-3-Hydroxydecanoyl-[acyl-carrier protein] → H2O + trans-Dec-2-enoyl-[acyl-carrier protein] | cytosol | 4.2.1.59 | - | -
enoyl-[acyl-carrier-protein] reductase (NADH) (n-C10:0) | H+ + NADH + trans-Dec-2-enoyl-[acyl-carrier protein] → Decanoyl-ACP (n-C10:0ACP) + NAD+ | cytosol | 1.3.1.9 | IE9_RS05340 | -
3-oxoacyl-[acyl-carrier-protein] synthase (n-C12:0) | Decanoyl-ACP (n-C10:0ACP) + H+ + Malonyl-[acyl-carrier protein] → 3-Oxododecanoyl-[acyl-carrier protein] + acyl carrier protein + CO2 | cytosol | 2.3.1.41 | (IE9_RS05110 or IE9_RS27155 or IE9_RS26740 or IE9_RS04080) and IE9_RS05105 | -
3-oxoacyl-[acyl-carrier-protein] reductase (n-C12:0) | 3-Oxododecanoyl-[acyl-carrier protein] + H+ + NADPH ⇌ (R)-3-Hydroxydodecanoyl-[acyl-carrier protein] + NADP+ | cytosol | 1.1.1.100 | IE9_RS18730 or IE9_RS04590 or IE9_RS17895 or IE9_RS26770 or IE9_RS16405 or IE9_RS08615 or IE9_RS21755 or IE9_RS27125 | -
3-hydroxyacyl-[acyl-carrier-protein] dehydratase (n-C12:0) | (R)-3-Hydroxydodecanoyl-[acyl-carrier protein] → H2O + trans-Dodec-2-enoyl-[acyl-carrier protein] | cytosol | 4.2.1.59 | - | -
enoyl-[acyl-carrier-protein] reductase (NADH) (n-C12:0) | H+ + NADH + trans-Dodec-2-enoyl-[acyl-carrier protein] → Dodecanoyl-ACP (n-C12:0ACP) + NAD+ | cytosol | 1.3.1.9 | IE9_RS05340 | -
3-oxoacyl-[acyl-carrier-protein] synthase (n-C14:0) | Dodecanoyl-ACP (n-C12:0ACP) + H+ + Malonyl-[acyl-carrier protein] → 3-Oxotetradecanoyl-[acyl-carrier protein] + acyl carrier protein + CO2 | cytosol | 2.3.1.41 | IE9_RS05105 and (IE9_RS27155 or IE9_RS05110 or IE9_RS26740 or IE9_RS04080) | -
3-oxoacyl-[acyl-carrier-protein] reductase (n-C14:0) | 3-Oxotetradecanoyl-[acyl-carrier protein] + H+ + NADPH ⇌ (R)-3-Hydroxytetradecanoyl-[acyl-carrier protein] + NADP+ | cytosol | 1.1.1.100 | IE9_RS18730 or IE9_RS04590 or IE9_RS17895 or IE9_RS26770 or IE9_RS16405 or IE9_RS08615 or IE9_RS21755 or IE9_RS27125 | -
3-hydroxyacyl-[acyl-carrier-protein] dehydratase (n-C14:0) | (R)-3-Hydroxytetradecanoyl-[acyl-carrier protein] → H2O + trans-Tetradec-2-enoyl-[acyl-carrier protein] | cytosol | 4.2.1.59 | - | -
enoyl-[acyl-carrier-protein] reductase (NADH) (n-C14:0) | H+ + NADH + trans-Tetradec-2-enoyl-[acyl-carrier protein] → Myristoyl-ACP (n-C14:0ACP) + NAD+ | cytosol | 1.3.1.9 | IE9_RS05340 | -
3-oxoacyl-[acyl-carrier-protein] synthase (n-C16:0) | H+ + Malonyl-[acyl-carrier protein] + Myristoyl-ACP (n-C14:0ACP) → 3-Oxohexadecanoyl-[acyl-carrier protein] + acyl carrier protein + CO2 | cytosol | 2.3.1.41 | (IE9_RS05110 or IE9_RS27155 or IE9_RS26740 or IE9_RS04080) and IE9_RS05105 | -
3-oxoacyl-[acyl-carrier-protein] reductase (n-C16:0) | 3-Oxohexadecanoyl-[acyl-carrier protein] + H+ + NADPH ⇌ R-3-hydroxypalmitoyl-[acyl-carrier protein] + NADP+ | cytosol | 1.1.1.100 | IE9_RS16405 or IE9_RS08615 or IE9_RS17895 or IE9_RS26770 or IE9_RS18730 or IE9_RS04590 or IE9_RS27125 or IE9_RS21755 | -
3-hydroxyacyl-[acyl-carrier-protein] dehydratase (n-C16:0) | R-3-hydroxypalmitoyl-[acyl-carrier protein] → H2O + trans-Hexadec-2-enoyl-[acyl-carrier protein] | cytosol | 4.2.1.59 | - | -
enoyl-[acyl-carrier-protein] reductase (NADH) (n-C16:0) | H+ + NADH + trans-Hexadec-2-enoyl-[acyl-carrier protein] → NAD+ + Palmitoyl-ACP (n-C16:0ACP) | cytosol | 1.3.1.9 | IE9_RS05340 | -
3-oxoacyl-[acyl-carrier-protein] synthase (n-C18:0) | H+ + Malonyl-[acyl-carrier protein] + Palmitoyl-ACP (n-C16:0ACP) → 3-Oxooctadecanoyl-[acyl-carrier protein] + acyl carrier protein + CO2 | cytosol | 2.3.1.41 | IE9_RS05105 and (IE9_RS05110 or IE9_RS27155 or IE9_RS04080 or IE9_RS26740) | -
3-oxoacyl-[acyl-carrier-protein] reductase (n-C18:0) | 3-Oxooctadecanoyl-[acyl-carrier protein] + H+ + NADPH ⇌ (R)-3-Hydroxyoctadecanoyl-[acyl-carrier protein] + NADP+ | cytosol | 1.1.1.100 | IE9_RS16405 or IE9_RS08615 or IE9_RS04590 or IE9_RS18730 or IE9_RS26770 or IE9_RS17895 or IE9_RS27125 or IE9_RS21755 | -
3-hydroxyacyl-[acyl-carrier-protein] dehydratase (n-C18:0) | (R)-3-Hydroxyoctadecanoyl-[acyl-carrier protein] → H2O + trans-octadec-2-enoyl-[acyl-carrier protein] | cytosol | 4.2.1.59 | - | -
enoyl-[acyl-carrier-protein] reductase (NADH) (n-C18:0) | H+ + NADH + trans-octadec-2-enoyl-[acyl-carrier protein] → NAD+ + Octadecanoyl-ACP (n-C18:0ACP) | cytosol | 1.3.1.9 | IE9_RS05340 | -

Genes: IE9_RS17895, IE9_RS26770, IE9_RS04590, IE9_RS18730, IE9_RS16405, IE9_RS08615, IE9_RS21755, IE9_RS27125, IE9_RS27155, IE9_RS05110, IE9_RS26740, IE9_RS04080, IE9_RS05105, IE9_RS05340, WP_000914181.1, WP_000454179.1, WP_000911292.1, IE9_RS21235, WP_000025015.1, WP_001067916.1, IE9_RS03670, WP_000939793.1, IE9_RS05775, IE9_RS23700, IE9_RS16790, WP_000282000.1, IE9_RS21245, IE9_RS04730, IE9_RS12485, WP_001055203.1, WP_000414742.1, WP_000980207.1, IE9_RS15700, IE9_RS03630, IE9_RS11280, WP_000486376.1

Subsystem: Fatty acid synthesis